AGORA2 Enterococcus faecalis MMH594: Miscellaneous
Organism: Enterococcus faecalis MMH594
13 reactions and 22 genes.

reaction | equation | compartment | EC | gene rule | PMID
Amide hydrolase | Amide + H2O <=> R total + Ammonium | cytosol | - | (EFMMH594_RS01580 or EFMMH594_RS00150) or (WP_002367364.1 or EFMMH594_RS09225 or WP_002355428.1) | -
cyclic 2,3-diphosphoglycerate synthase | 2,3-bisphosphonato-D-glycerate(5-) + ATP + H+ <=> ADP + Cyclic 2,3-bisphospho-D-glycerate + phosphate | cytosol | - | WP_002367570.1 or EFMMH594_RS02360 | -
D-Glyceraldehyde 3-phosphate phosphatase | L-arginine + Glyceraldehyde 3-phosphate <=> H+ + L-N2-(2-Carboxyethyl)arginine + phosphate | cytosol | - | WP_002357969.1 or WP_002356562.1 or EFMMH594_RS14025 or EFMMH594_RS00275 | -
Carboxylic Acid Dissociation | CO2 + H2O <=> H+ + Bicarbonate | cytosol | 4.2.1.1 | WP_002381850.1 | -
S-Adenosyl-L-Methionine:tRNA Guanine N7-Methyltransferase; | tRNA-Containing-N7-Methylguanine + S-Adenosyl-L-homocysteine + H+ <=> tRNA-Guanine + S-Adenosyl-L-methionine | cytosol | 2.1.1.33 | WP_002387062.1 | -
alcohol:NAD+ oxidoreductase | 2-Hydroxymethylnaphthalene + NAD+ <=> 2-Naphthaldehyde + H+ + NADH | cytosol | - | EFMMH594_RS11045 or EFMMH594_RS07205 or EFMMH594_RS05230 or WP_002387385.1 or WP_002382342.1 | -
alcohol:NAD+ oxidoreductase | 1-Hydroxymethylnaphthalene + NAD+ <=> 1-Naphthaldehyde + H+ + NADH | cytosol | - | WP_002387385.1 or WP_002382342.1 or EFMMH594_RS11045 or EFMMH594_RS07205 or EFMMH594_RS05230 | -
primary_alcohol:NAD+ oxidoreductase | Primary alcohol + NAD+ <=> Aldehyde + H+ + NADH | cytosol | - | WP_002387385.1 or WP_002382342.1 or EFMMH594_RS11045 or EFMMH594_RS07205 or EFMMH594_RS05230 | -
[Acetyl-CoA carboxylase] phosphate phosphohydrolase | [Acetyl-CoA carboxylase] phosphate + H2O <=> [Acetyl-CoA carboxylase] + H+ + phosphate | cytosol | - | WP_002385238.1 | -
Peroxidase (Multiple Substrates) | Hydrogen peroxide + methanol => formaldehyde + 2 H2O | cytosol | 1.11.1.21, 1.11.1.6, 1.11.1.7 | WP_002379460.1 or EFMMH594_RS05055 | -
Secondary_alcohol:NAD+ oxidoreductase | Secondary alcohol + NAD+ <=> H+ + Ketone + NADH | cytosol | - | WP_002387385.1 or WP_002382342.1 or EFMMH594_RS11045 or EFMMH594_RS07205 or EFMMH594_RS05230 | -
CTP:D-Tagatose 6-Phosphate 1-Phosphotransferase | D-tagatofuranose 6-phosphate(2-) + CTP <=> D-tagatofuranose 1,6-bisphosphate(4-) + CDP + H+ | cytosol | - | EFMMH594_RS11935 | -
ITP:D-Tagatose 6-Phosphate 1-Phosphotransferase | D-tagatofuranose 6-phosphate(2-) + ITP(3-) <=> D-tagatofuranose 1,6-bisphosphate(4-) + H+ + IDP(3-) | cytosol | - | EFMMH594_RS11935 | -